One subsystem of Path2Models BMID000000141472, a genome-scale metabolic model of Listeria monocytogenes serotype 4a (strain HCC23): 21 reactions and 29 genes.
The model assigns no subsystems; reactions are grouped by the KEGG pathway of their KEGG reaction, so a group may be only a fragment of its pathway. Arrows are two-way because the pipeline did not curate directions.

- H(+) + oxalatosuccinate(3-) <-> CO(2) + 2-oxoglutarate in the intracellular. oxalosuccinate carboxy-lyase (2-oxoglutarate-forming) (EC 1.1.1.41, 1.1.1.42, 4.1.1.-), encoded by LMHCC_1003 or MetaCyc_GIW4_1039_MONOMER.
- NAD(+) + isocitrate(3-) <-> NADH(2-) + CO(2) + 2-oxoglutarate in the intracellular. Isocitrate:NAD+ oxidoreductase (decarboxylating) (EC 1.1.1.286, 1.1.1.41), encoded by LMHCC_1003.
- 2 H(+) + CO(2) + 2 reduced ferredoxin + succinyl-CoA(5-) <-> CoA + 2 oxidized ferredoxin + 2-oxoglutarate in the intracellular. 2-oxoglutarate:ferredoxin oxidoreductase (decarboxylating) (EC 1.2.7.3), encoded by LMHCC_1200 or LMHCC_1572.
- 2 H(+) + 2-oxoglutarate + Thiamine diphosphate <-> CO(2) + 3-Carboxy-1-hydroxypropyl-ThPP in the intracellular. R00621 (EC 1.2.4.2), encoded by LMHCC_1200 or LMHCC_1572.
- [Dihydrolipoyllysine-residue succinyltransferase] S-succinyldihydrolipoyllysine + Thiamine diphosphate <-> 3-Carboxy-1-hydroxypropyl-ThPP + Enzyme N6-(lipoyl)lysine in the intracellular. R03316 (EC 1.2.4.2), encoded by LMHCC_1200 or LMHCC_1572.
- H(+) + [Dihydrolipoyllysine-residue acetyltransferase] S-acetyldihydrolipoyllysine + Thiamine diphosphate <-> 2-Hydroxyethyl-ThPP + Enzyme N6-(lipoyl)lysine in the intracellular. R03270 (EC 1.2.4.1), encoded by LMHCC_1574 or LMHCC_1575 or LMHCC_1200 or LMHCC_1572 or LMHCC_1573.
- H(+) + H(+) + pyruvate + Thiamine diphosphate <-> CO(2) + 2-Hydroxyethyl-ThPP in the intracellular. pyruvate:thiamin diphosphate acetaldehydetransferase (decarboxylating) (EC 1.2.4.1, 2.2.1.6, 4.1.1.1), encoded by LMHCC_1574 or LMHCC_1575 or LMHCC_0554 or LMHCC_0575 or LMHCC_0576 or LMHCC_1200 or LMHCC_1572 or LMHCC_1573 or MetaCyc_GIW4_1607_MONOMER or MetaCyc_GIW4_1608_MONOMER.
- H(+) + CO(2) + reduced ferredoxin + acetyl-CoA(4-) <-> CoA + oxidized ferredoxin + pyruvate in the intracellular. pyruvate:ferredoxin 2-oxidoreductase (CoA-acetylating) (EC 1.2.7.-, 1.2.7.1), encoded by LMHCC_0639 or LMHCC_1163 or LMHCC_1200 or LMHCC_1572 or LMHCC_1573 or LMHCC_1574 or LMHCC_1575 or LMHCC_1801 or MetaCyc_GIW4_1836_MONOMER.
- pyruvate + ATP + bicarbonate <-> H(+) + oxaloacetate + ADP + phosphate in the intracellular. Pyruvate:carbon-dioxide ligase (ADP-forming) (EC 6.4.1.1), encoded by LMHCC_1558 or MetaCyc_GIW4_1591_MONOMER.
- H2O + acetyl-CoA(4-) + oxaloacetate <-> H(+) + CoA + citrate in the intracellular. acetyl-CoA:oxaloacetate C-acetyltransferase (thioester-hydrolysing) (EC 2.3.3.1, 2.3.3.3, 4.1.3.7), encoded by LMHCC_1002 or MetaCyc_GIW4_1038_MONOMER.
- H2O + cis-aconitate(3-) <-> citrate in the intracellular. citrate hydro-lyase (cis-aconitate-forming) (EC 4.2.1.3, 4.2.1.4), encoded by LMHCC_0922 or MetaCyc_GIW4_959_MONOMER.
- CoA + citrate + ATP <-> acetyl-CoA(4-) + oxaloacetate + ADP + phosphate in the intracellular. acetyl-CoA:oxaloacetate C-acetyltransferase [(pro-S)-carboxymethyl-forming, ADP-phosphorylating] (EC 2.3.3.8, 4.1.3.6), encoded by LMHCC_1002.
- dihydrolipoylprotein + acetyl-CoA(4-) <-> CoA + [Dihydrolipoyllysine-residue acetyltransferase] S-acetyldihydrolipoyllysine in the intracellular. acetyl-CoA:enzyme N6-(dihydrolipoyl)lysine S-acetyltransferase (EC 2.3.1.12), encoded by LMHCC_1573 or LMHCC_1200 or LMHCC_1572 or LMHCC_1574 or LMHCC_1575.
- H(+) + NADH(2-) + oxaloacetate <-> NAD(+) + (S)-malate in the intracellular. (S)-malate:NAD+ oxidoreductase (EC 1.1.1.299, 1.1.1.37, 1.1.1.38), encoded by MetaCyc_GIW4_2478_MONOMER.
- H2O + fumarate(2-) <-> (S)-malate in the intracellular. (S)-malate hydro-lyase (fumarate-forming) (EC 4.2.1.2), encoded by LMHCC_0317 or MetaCyc_GIW4_331_MONOMER.
- H(+) + NADH(2-) + Enzyme N6-(lipoyl)lysine <-> dihydrolipoylprotein + NAD(+) in the intracellular. enzyme N6-(dihydrolipoyl)lysine:NAD+ oxidoreductase (EC 1.8.1.4), encoded by LMHCC_1200 or LMHCC_1572 or LMHCC_1197 or LMHCC_1198 or LMHCC_1199 or LMHCC_1573 or LMHCC_1574 or LMHCC_1575.
- dihydrolipoylprotein + succinyl-CoA(5-) <-> CoA + [Dihydrolipoyllysine-residue succinyltransferase] S-succinyldihydrolipoyllysine in the intracellular. succinyl-CoA:enzyme N6-(dihydrolipoyl)lysine S-succinyltransferase (EC 2.3.1.61), encoded by LMHCC_1200 or LMHCC_1572.
- CO(2) + ADP + phosphoenolpyruvate <-> ATP + oxaloacetate in the intracellular. ATP:oxaloacetate carboxy-lyase (transphosphorylating;phosphoenolpyruvate-forming) (EC 4.1.1.49), no gene assigned.
- H(+) + oxalatosuccinate(3-) + NADPH <-> NADP(+) + isocitrate(3-) in the intracellular. Isocitrate:NADP+ oxidoreductase (EC 1.1.1.42), encoded by LMHCC_1003.
- H2O + cis-aconitate(3-) <-> isocitrate(3-) in the intracellular. isocitrate hydro-lyase (cis-aconitate-forming) (EC 4.2.1.3), encoded by LMHCC_0922.
- succinate(2-) + Ubiquinone <-> Ubiquinol + fumarate(2-) in the intracellular. Succinate:ubiquinone oxidoreductase (EC 1.3.5.1), encoded by LMHCC_2278.

Genes: LMHCC_1574, LMHCC_1575, LMHCC_0554, LMHCC_0575, LMHCC_0576, LMHCC_1200, LMHCC_1572, LMHCC_1573, MetaCyc_GIW4_1607_MONOMER, MetaCyc_GIW4_1608_MONOMER, LMHCC_1197, LMHCC_1198, LMHCC_1199, LMHCC_1003, MetaCyc_GIW4_1039_MONOMER, LMHCC_0317, MetaCyc_GIW4_331_MONOMER, LMHCC_0922, MetaCyc_GIW4_959_MONOMER, LMHCC_1002, MetaCyc_GIW4_1038_MONOMER, LMHCC_1558, MetaCyc_GIW4_1591_MONOMER, LMHCC_0639, LMHCC_1163, LMHCC_1801, MetaCyc_GIW4_1836_MONOMER, LMHCC_2278, MetaCyc_GIW4_2478_MONOMER

Subsystem: Citrate cycle (TCA cycle)